A KEGG organism pathway
Organism: Candidatus Pelagibacter sp. IMCC9063 (Prokaryotes > Bacteria > Alphaproteobacteria > Pelagibacter) (part 5 of 5)
Projected from a reference pathway through KEGG orthologs, so not all of it need apply to this organism.

## Further reactions
Dimethylallyl diphosphate <=> tRNA containing 6-isopentenyladenosine. Dimethylallyl diphosphate + tRNA adenine <=> Diphosphate + tRNA containing 6-isopentenyladenosine (R01122, EC 2.5.1.75). Catalysed by tRNA dimethylallyltransferase: SAR11G3_00004.
D-Fructose 1-phosphate <=> Glycerone phosphate. D-Fructose 1-phosphate <=> Glycerone phosphate + D-Glyceraldehyde (R02568, EC 4.1.2.13). Catalysed by fructose-bisphosphate aldolase, class I: SAR11G3_01433.
CTP <=> CMP. CTP + H2O <=> CMP + Diphosphate (R00515, EC 3.6.1.-). Catalysed by nucleoside triphosphate pyrophosphatase: SAR11G3_00396.
dCTP <=> dUTP. dCTP + H2O <=> dUTP + Ammonia (R02325, EC 3.5.4.13). Catalysed by dCTP deaminase: SAR11G3_00629.
dUDP <=> dUMP. ATP + dUMP <=> ADP + dUDP (R02098, EC 2.7.4.9). Catalysed by dTMP kinase: SAR11G3_01112.
D-Lysine <=> 6-Amino-2-oxohexanoate. D-Lysine + 2-Oxo acid <=> 6-Amino-2-oxohexanoate + D-Amino acid (R02851, EC 2.6.1.21). Catalysed by D-alanine transaminase: SAR11G3_00258.
L-Serine <=> 5,10-Methylenetetrahydromethanopterin. L-Serine + 5,6,7,8-Tetrahydromethanopterin <=> 5,10-Methylenetetrahydromethanopterin + Glycine + H2O (R09099, EC 2.1.2.1). Catalysed by glycine hydroxymethyltransferase: SAR11G3_01158.
D-Glycerate <=> 2-Hydroxy-3-oxopropanoate. D-Glycerate + NAD+ <=> 2-Hydroxy-3-oxopropanoate + NADH + H+ (R01745, EC 1.1.1.60). Catalysed by 2-hydroxy-3-oxopropionate reductase: SAR11G3_00624.
D-Glycerate <=> 2-Hydroxy-3-oxopropanoate. D-Glycerate + NADP+ <=> 2-Hydroxy-3-oxopropanoate + NADPH + H+ (R01747, EC 1.1.1.60). Catalysed by 2-hydroxy-3-oxopropionate reductase: SAR11G3_00624.
N-Acetyl-D-glucosamine <=> N-Acetyl-alpha-D-glucosamine 1-phosphate. N-Acetyl-D-glucosamine + ATP <=> N-Acetyl-alpha-D-glucosamine 1-phosphate + ADP (R08968, EC 2.7.1.162, 2.7.1.-). Catalysed by N-acetylmuramate 1-kinase: SAR11G3_00304.
Chitobiose <=> N-Acetyl-D-glucosamine. Chitobiose + H2O <=> 2 N-Acetyl-D-glucosamine (R00022, EC 3.2.1.52). Catalysed by beta-N-acetylhexosaminidase: SAR11G3_01097.
Uroporphyrinogen I <=> Coproporphyrinogen I. Uroporphyrinogen I <=> Coproporphyrinogen I + 4 CO2 (R04972, EC 4.1.1.37). Catalysed by uroporphyrinogen decarboxylase: SAR11G3_00394.
Heme <=> Heme O. Heme + H2O + trans,trans-Farnesyl diphosphate <=> Heme O + Diphosphate (R07411, EC 2.5.1.141). Catalysed by heme o synthase: SAR11G3_00679.
Heme O <=> Heme A. Heme O + H2O + 2 Acceptor <=> Heme A + 2 Reduced acceptor (R07412, EC 1.17.99.9). Catalysed by heme a synthase: SAR11G3_01117.
alpha-D-Ribose 1-phosphate <=> D-Ribose 5-phosphate (R01057, EC 5.4.2.2). Catalysed by phosphomannomutase / phosphoglucomutase: SAR11G3_01287.
UMP <=> UTP. UTP + H2O <=> UMP + Diphosphate (R00662, EC 3.6.1.-). Catalysed by nucleoside triphosphate pyrophosphatase: SAR11G3_00396.
Thiamin diphosphate <=> Thiamin triphosphate. Thiamin diphosphate + ADP <=> Thiamin triphosphate + AMP (R11319, EC 2.7.4.3). Catalysed by adenylate kinase: SAR11G3_01204.
Inositol 1-phosphate <=> myo-Inositol. Inositol 1-phosphate + H2O <=> myo-Inositol + Orthophosphate (R01185, EC 3.1.3.25). Catalysed by myo-inositol-1(or 4)-monophosphatase: SAR11G3_01436.
Triacylated phosphatidyl-myo-inositol monomannoside <=> Triacylated phosphatidyl-myo-inositol dimannoside. GDP-D-mannose + Triacylated phosphatidyl-myo-inositol monomannoside <=> GDP + Triacylated phosphatidyl-myo-inositol dimannoside (R12041, EC 2.4.1.346). Catalysed by phosphatidyl-myo-inositol dimannoside synthase: SAR11G3_01351.
Phosphatidyl-myo-inositol monomannoside <=> Phosphatidyl-myo-inositol dimannoside. GDP-D-mannose + Phosphatidyl-myo-inositol monomannoside <=> GDP + Phosphatidyl-myo-inositol dimannoside (R12040, EC 2.4.1.346). Catalysed by phosphatidyl-myo-inositol dimannoside synthase: SAR11G3_01351.
2-Polyprenyl-6-methoxyphenol <=> 2-Polyprenyl-6-methoxy-1,4-benzoquinone. 2-Polyprenyl-6-methoxyphenol + Oxygen <=> 2-Polyprenyl-6-methoxy-1,4-benzoquinone + H2O (R08773, EC 1.14.13.-). Catalysed by 2-octaprenyl-6-methoxyphenol hydroxylase: SAR11G3_00416.
2-Polyprenyl-6-methoxy-1,4-benzoquinone <=> 2-Polyprenyl-3-methyl-6-methoxy-1,4-benzoquinone. 2-Polyprenyl-6-methoxy-1,4-benzoquinone + S-Adenosyl-L-methionine <=> 2-Polyprenyl-3-methyl-6-methoxy-1,4-benzoquinone + S-Adenosyl-L-homocysteine (R08774). Catalysed by demethylmenaquinone methyltransferase / 2-methoxy-6-polyprenyl-1,4-benzoquinol methylase: SAR11G3_00326.
2-Polyprenyl-3-methyl-6-methoxy-1,4-benzoquinone <=> 2-Polyprenyl-3-methyl-5-hydroxy-6-methoxy-1,4-benzoquinone. 2-Polyprenyl-3-methyl-6-methoxy-1,4-benzoquinone + Reduced acceptor + Oxygen <=> 2-Polyprenyl-3-methyl-5-hydroxy-6-methoxy-1,4-benzoquinone + Acceptor + H2O (R08775, EC 1.14.13.-). Catalysed by 3-demethoxyubiquinol 3-hydroxylase: SAR11G3_00515.
meso-2,6-Diaminoheptanedioate <=> UDP-N-acetylmuramoyl-L-alanyl-gamma-D-glutamyl-meso-2,6-diaminopimelate. ATP + UDP-N-acetylmuramoyl-L-alanyl-D-glutamate + meso-2,6-Diaminoheptanedioate <=> ADP + Orthophosphate + UDP-N-acetylmuramoyl-L-alanyl-gamma-D-glutamyl-meso-2,6-diaminopimelate (R02788, EC 6.3.2.13). Catalysed by UDP-N-acetylmuramoyl-L-alanyl-D-glutamate--2,6-diaminopimelate ligase: SAR11G3_00753.
UDP-N-acetylmuramoyl-L-alanyl-gamma-D-glutamyl-meso-2,6-diaminopimelate <=> UDP-N-acetylmuramoyl-L-alanyl-D-glutamyl-6-carboxy-L-lysyl-D-alanyl-D-alanine. ATP + UDP-N-acetylmuramoyl-L-alanyl-gamma-D-glutamyl-meso-2,6-diaminopimelate + D-Alanyl-D-alanine <=> ADP + Orthophosphate + UDP-N-acetylmuramoyl-L-alanyl-D-glutamyl-6-carboxy-L-lysyl-D-alanyl-D-alanine (R04617, EC 6.3.2.10). Catalysed by UDP-N-acetylmuramoyl-tripeptide--D-alanyl-D-alanine ligase: SAR11G3_00754.
UDP-N-acetylmuramoyl-L-alanyl-D-glutamyl-6-carboxy-L-lysyl-D-alanyl-D-alanine <=> Undecaprenyl-diphospho-N-acetylmuramoyl-L-alanyl-D-glutamyl-meso-2,6-diaminopimeloyl-D-alanyl-D-alanine. UDP-N-acetylmuramoyl-L-alanyl-D-glutamyl-6-carboxy-L-lysyl-D-alanyl-D-alanine + di-trans,poly-cis-Undecaprenyl phosphate <=> UMP + Undecaprenyl-diphospho-N-acetylmuramoyl-L-alanyl-D-glutamyl-meso-2,6-diaminopimeloyl-D-alanyl-D-alanine (R05630, EC 2.7.8.13). Catalysed by phospho-N-acetylmuramoyl-pentapeptide-transferase: SAR11G3_00756.
Undecaprenyl-diphospho-N-acetylmuramoyl-L-alanyl-D-glutamyl-meso-2,6-diaminopimeloyl-D-alanyl-D-alanine <=> Undecaprenyl-diphospho-N-acetylmuramoyl-(N-acetylglucosamine)-L-alanyl-D-glutamyl-meso-2,6-diaminopimeloyl-D-alanyl-D-alanine. Undecaprenyl-diphospho-N-acetylmuramoyl-L-alanyl-D-glutamyl-meso-2,6-diaminopimeloyl-D-alanyl-D-alanine + UDP-N-acetyl-alpha-D-glucosamine <=> Undecaprenyl-diphospho-N-acetylmuramoyl-(N-acetylglucosamine)-L-alanyl-D-glutamyl-meso-2,6-diaminopimeloyl-D-alanyl-D-alanine + UDP (R05032, EC 2.4.1.227). Catalysed by UDP-N-acetylglucosamine--N-acetylmuramyl-(pentapeptide) pyrophosphoryl-undecaprenol N-acetylglucosamine transferase: SAR11G3_00760.
Cellulose <=> Cellodextrin. Cellulose + H2O <=> Cellulose + Cellodextrin (R11307, EC 3.2.1.4). Catalysed by endoglucanase: SAR11G3_00011.
Cellodextrin <=> Cellobiose (R11308, EC 3.2.1.4). Catalysed by endoglucanase: SAR11G3_00011.
L-Lyxonate <=> 2-Dehydro-3-deoxy-L-arabinonate. L-Lyxonate <=> 2-Dehydro-3-deoxy-L-arabinonate + H2O (R12761, EC 4.2.1.176). Catalysed by L-lyxonate dehydratase: SAR11G3_00242.
O-Succinyl-L-homoserine <=> L-Homocysteine. O-Succinyl-L-homoserine + Hydrogen sulfide <=> L-Homocysteine + Succinate (R01288, EC 2.5.1.-). Catalysed by O-succinylhomoserine sulfhydrylase: SAR11G3_00778.
3-Hydroxyanthranilate <=> Cinnavalininate. 2 3-Hydroxyanthranilate + 4 Oxygen <=> Cinnavalininate + 2 Superoxide + 2 Hydrogen peroxide + 2 H+ (R02670, EC 1.11.1.21). Catalysed by catalase-peroxidase: SAR11G3_01371.
NAD+ <=> NADP+. ATP + NAD+ <=> ADP + NADP+ (R00104, EC 2.7.1.23). Catalysed by NAD+ kinase: SAR11G3_01321.
NAD+ <=> NADP+. NADPH + NAD+ + H+ <=> NADP+ + NADH + H+ (R13176, EC 7.1.1.1). Catalysed by proton-translocating NAD(P)+ transhydrogenase subunit alpha: SAR11G3_00026, SAR11G3_00027; proton-translocating NAD(P)+ transhydrogenase subunit beta: SAR11G3_00025.
dGDP <=> dGMP. ATP + dGMP <=> ADP + dGDP (R02090, EC 2.7.4.8). Catalysed by guanylate kinase: SAR11G3_00935.
GDP-mannose <=> GDP-L-gulose (R07672, EC 5.1.3.18). Catalysed by GDP-D-mannose 3', 5'-epimerase: SAR11G3_00062.
GDP-L-gulose <=> GDP-L-galactose (R07673, EC 5.1.3.-). Catalysed by GDP-D-mannose 3', 5'-epimerase: SAR11G3_00062.
L-Alanine <=> D-Alanine (R00401, EC 5.1.1.1). Catalysed by alanine racemase: SAR11G3_00926.
D-Arginine <=> 5-Guanidino-2-oxopentanoate. D-Arginine + 2-Oxo acid <=> 5-Guanidino-2-oxopentanoate + D-Amino acid (R02924, EC 2.6.1.21). Catalysed by D-alanine transaminase: SAR11G3_00258.
Indole <=> L-Tryptophan. L-Serine + Indole <=> L-Tryptophan + H2O (R00674, EC 4.2.1.20). Catalysed by tryptophan synthase alpha chain: SAR11G3_00586; tryptophan synthase beta chain: SAR11G3_00588.
Pyridoxal phosphate <=> Pyridoxamine phosphate. Pyridoxamine phosphate + H2O + Oxygen <=> Pyridoxal phosphate + Ammonia + Hydrogen peroxide (R00277, EC 1.4.3.5). Catalysed by pyridoxamine 5'-phosphate oxidase: SAR11G3_01388.
O-Phospho-L-serine <=> L-Cysteine. O-Phospho-L-serine + Hydrogen sulfide <=> L-Cysteine + Orthophosphate (R07274, EC 2.5.1.47). Catalysed by cysteine synthase: SAR11G3_01081.
Thiamine <=> 5-(2-Hydroxyethyl)-4-methylthiazole + 4-Amino-5-hydroxymethyl-2-methylpyrimidine. Thiamine + H2O <=> 4-Amino-5-hydroxymethyl-2-methylpyrimidine + 5-(2-Hydroxyethyl)-4-methylthiazole + H+ (R02133, EC 3.5.99.2). Catalysed by thiaminase (transcriptional activator TenA): SAR11G3_00431.
4-Amino-5-aminomethyl-2-methylpyrimidine <=> 4-Amino-5-hydroxymethyl-2-methylpyrimidine. 4-Amino-5-aminomethyl-2-methylpyrimidine + H2O <=> 4-Amino-5-hydroxymethyl-2-methylpyrimidine + Ammonia (R09993, EC 3.5.99.2). Catalysed by thiaminase (transcriptional activator TenA): SAR11G3_00431.
dTTP <=> dTMP. dTTP + H2O <=> dTMP + Diphosphate (R11323, EC 3.6.1.-). Catalysed by nucleoside triphosphate pyrophosphatase: SAR11G3_00396.
Biotin <=> Biotinyl-5'-AMP. ATP + Biotin <=> Diphosphate + Biotinyl-5'-AMP (R01074, EC 6.3.4.15). Catalysed by BirA family transcriptional regulator, biotin operon repressor / biotin---[acetyl-CoA-carboxylase] ligase: SAR11G3_01021.
Biotinyl-5'-AMP <=> Holo-[carboxylase]. Biotinyl-5'-AMP + Apo-[carboxylase] <=> AMP + Holo-[carboxylase] (R05145, EC 6.3.4.15). Catalysed by BirA family transcriptional regulator, biotin operon repressor / biotin---[acetyl-CoA-carboxylase] ligase: SAR11G3_01021.
4a-Hydroxytetrahydrobiopterin <=> Dihydrobiopterin. 4a-Hydroxytetrahydrobiopterin <=> Dihydrobiopterin + H2O (R04734, EC 4.2.1.96). Catalysed by 4a-hydroxytetrahydrobiopterin dehydratase: SAR11G3_00386.
Propanoate <=> Propanoyl-CoA. ATP + Propanoate + CoA <=> AMP + Diphosphate + Propanoyl-CoA (R00925, EC 6.2.1.1, 6.2.1.17). Catalysed by acetyl-CoA synthetase: SAR11G3_00377; propionyl-CoA synthetase: SAR11G3_00892.
myo-Inositol 4-phosphate <=> myo-Inositol. myo-Inositol 4-phosphate + H2O <=> myo-Inositol + Orthophosphate (R01186, EC 3.1.3.25). Catalysed by myo-inositol-1(or 4)-monophosphatase: SAR11G3_01436.
3'-Phosphoadenylyl sulfate <=> Adenylyl sulfate. 3'-Phosphoadenylyl sulfate + H2O <=> Adenylyl sulfate + Orthophosphate (R00508, EC 3.1.3.7). Catalysed by 3'(2'), 5'-bisphosphate nucleotidase: SAR11G3_00857.
sn-Glycerol 3-phosphate <=> Glycerone phosphate. sn-Glycerol 3-phosphate + NAD+ <=> Glycerone phosphate + NADH + H+ (R00842, EC 1.1.1.94). Catalysed by glycerol-3-phosphate dehydrogenase (NAD(P)+): SAR11G3_01006.
sn-Glycerol 3-phosphate <=> Glycerone phosphate. sn-Glycerol 3-phosphate + NADP+ <=> Glycerone phosphate + NADPH + H+ (R00844, EC 1.1.1.94). Catalysed by glycerol-3-phosphate dehydrogenase (NAD(P)+): SAR11G3_01006.
sn-Glycerol 3-phosphate <=> 1-Acyl-sn-glycerol 3-phosphate. Acyl phosphate + sn-Glycerol 3-phosphate <=> 1-Acyl-sn-glycerol 3-phosphate + Orthophosphate (R12241, EC 2.3.1.275). Catalysed by acyl phosphate:glycerol-3-phosphate acyltransferase: SAR11G3_01188.
Phosphatidylglycerophosphate <=> Phosphatidylglycerol. Phosphatidylglycerophosphate + H2O <=> Phosphatidylglycerol + Orthophosphate (R02029, EC 3.1.3.27). Catalysed by phosphatidylglycerophosphatase A: SAR11G3_01068.
CDP-diacylglycerol + Phosphatidylglycerol <=> Cardiolipin. Phosphatidylglycerol + CDP-diacylglycerol <=> Cardiolipin + CMP (R02030, EC 2.7.8.41). Catalysed by cardiolipin synthase (CMP-forming): SAR11G3_00729.
D-Glucose 6-phosphate <=> D-Fructose 6-phosphate (R00771, EC 5.3.1.9). Catalysed by glucose-6-phosphate isomerase: SAR11G3_00650.
D-Ornithine <=> 5-Amino-2-oxopentanoic acid. D-Ornithine + 2-Oxo acid <=> 5-Amino-2-oxopentanoic acid + D-Amino acid (R02459, EC 2.6.1.21). Catalysed by D-alanine transaminase: SAR11G3_00258.
Cys-Gly <=> Glycine + L-Cysteine. Cys-Gly + H2O <=> L-Cysteine + Glycine (R00899, EC 3.4.11.1). Catalysed by leucyl aminopeptidase: SAR11G3_00942.
R-S-Cysteinylglycine <=> S-Substituted L-cysteine. R-S-Cysteinylglycine + H2O <=> S-Substituted L-cysteine + Glycine (R04951, EC 3.4.11.1). Catalysed by leucyl aminopeptidase: SAR11G3_00942.
Glutathione disulfide <=> Glutathione. 2 Glutathione + NADP+ <=> Glutathione disulfide + NADPH + H+ (R00115, EC 1.8.1.7). Catalysed by glutathione reductase (NADPH): SAR11G3_00575.
(R)-Malate <=> Pyruvate. (R)-Malate + NAD+ <=> Pyruvate + CO2 + NADH + H+ (R00215, EC 1.1.1.83). Catalysed by tartrate dehydrogenase/decarboxylase / D-malate dehydrogenase: SAR11G3_00013.
ITP <=> IMP. ITP + H2O <=> IMP + Diphosphate (R00720, EC 3.6.1.66). Catalysed by XTP/dITP diphosphohydrolase: SAR11G3_00364.
ITP <=> IDP. ATP + IDP <=> ADP + ITP (R00722, EC 2.7.4.6). Catalysed by nucleoside-diphosphate kinase: SAR11G3_00943.
Dolichyl phosphate D-mannose <=> GDP-mannose + Dolichyl phosphate. GDP-mannose + Dolichyl phosphate <=> GDP + Dolichyl phosphate D-mannose (R01009, EC 2.4.1.83). Catalysed by dolichol-phosphate mannosyltransferase: SAR11G3_01291.
O-Acetyl-L-homoserine <=> L-Homocysteine. O-Acetyl-L-homoserine + Hydrogen sulfide <=> L-Homocysteine + Acetate (R01287, EC 2.5.1.49). Catalysed by O-acetylhomoserine (thiol)-lyase: SAR11G3_00271.
Acyl-[acyl-carrier protein] <=> trans-2,3-Dehydroacyl-[acyl-carrier protein]. Acyl-[acyl-carrier protein] + NADP+ <=> trans-2,3-Dehydroacyl-[acyl-carrier protein] + NADPH + H+ (R01404, EC 1.3.1.10). Catalysed by enoyl-[acyl-carrier protein] reductase I: SAR11G3_00335.
Pyridoxal <=> Pyridoxamine. Pyridoxamine + H2O + Oxygen <=> Pyridoxal + Ammonia + Hydrogen peroxide (R01710, EC 1.4.3.5). Catalysed by pyridoxamine 5'-phosphate oxidase: SAR11G3_01388.
Pyridoxal <=> Pyridoxine. Pyridoxine + Oxygen <=> Pyridoxal + Hydrogen peroxide (R01711, EC 1.4.3.5). Catalysed by pyridoxamine 5'-phosphate oxidase: SAR11G3_01388.
(R)-S-Lactoylglutathione <=> (R)-Lactate. (R)-S-Lactoylglutathione + H2O <=> Glutathione + (R)-Lactate (R01736, EC 3.1.2.6). Catalysed by hydroxyacylglutathione hydrolase: SAR11G3_00501.
O-Acetyl-L-homoserine <=> L-Homoserine. Acetyl-CoA + L-Homoserine <=> CoA + O-Acetyl-L-homoserine (R01776, EC 2.3.1.31). Catalysed by homoserine O-acetyltransferase/O-succinyltransferase: SAR11G3_00504.
O-Acetyl-L-homoserine <=> L-Homocysteine. O-Acetyl-L-homoserine + Thiosulfate + Thioredoxin + H+ <=> L-Homocysteine + Sulfite + Thioredoxin disulfide + Acetate (R02026). Catalysed by O-acetylhomoserine (thiol)-lyase: SAR11G3_00271.
Nicotinamide D-ribonucleotide <=> NAD+. ATP + Nicotinamide D-ribonucleotide <=> Diphosphate + NAD+ (R00137, EC 2.7.7.18). Catalysed by nicotinate-nucleotide adenylyltransferase: SAR11G3_00495.
Nicotinamide D-ribonucleotide <=> Nicotinate D-ribonucleotide. Nicotinamide D-ribonucleotide + H2O <=> Nicotinate D-ribonucleotide + Ammonia (R02322, EC 3.5.1.42). Catalysed by nicotinamide-nucleotide amidase: SAR11G3_01067.
2-Dehydro-3-deoxy-L-rhamnonate <=> 2,4-Diketo-3-deoxy-L-fuconate. 2-Dehydro-3-deoxy-L-rhamnonate + NAD+ <=> 2,4-Diketo-3-deoxy-L-fuconate + NADH + H+ (R11339, EC 1.1.1.401). Catalysed by 2-dehydro-3-deoxy-L-rhamnonate dehydrogenase (NAD+): SAR11G3_00249.
(R)-S-Lactoylglutathione <=> Methylglyoxal. (R)-S-Lactoylglutathione <=> Glutathione + Methylglyoxal (R02530, EC 4.4.1.5). Catalysed by lactoylglutathione lyase: SAR11G3_01382, SAR11G3_01384.
beta-D-Fructose 6-phosphate <=> alpha-D-Glucose 6-phosphate. alpha-D-Glucose 6-phosphate <=> beta-D-Fructose 6-phosphate (R02740, EC 5.3.1.9). Catalysed by glucose-6-phosphate isomerase: SAR11G3_00650.
3-Oxoacyl-[acyl-carrier protein] <=> (3R)-3-Hydroxyacyl-[acyl-carrier protein]. (3R)-3-Hydroxyacyl-[acyl-carrier protein] + NADP+ <=> 3-Oxoacyl-[acyl-carrier protein] + NADPH + H+ (R02767, EC 1.1.1.100). Catalysed by 3-oxoacyl-[acyl-carrier protein] reductase: SAR11G3_00815, SAR11G3_00825, SAR11G3_00933.
(3R)-3-Hydroxyacyl-[acyl-carrier protein] <=> trans-2,3-Dehydroacyl-[acyl-carrier protein]. (3R)-3-Hydroxyacyl-[acyl-carrier protein] <=> trans-2,3-Dehydroacyl-[acyl-carrier protein] + H2O (R10208, EC 4.2.1.59). Catalysed by 3-hydroxyacyl-[acyl-carrier protein] dehydratase / trans-2-decenoyl-[acyl-carrier protein] isomerase: SAR11G3_00333; 3-hydroxyacyl-[acyl-carrier-protein] dehydratase: SAR11G3_01042.
UDP-N-acetylmuramoyl-L-alanine <=> UDP-N-acetylmuramoyl-L-alanyl-D-glutamate. ATP + UDP-N-acetylmuramoyl-L-alanine + D-Glutamate <=> ADP + Orthophosphate + UDP-N-acetylmuramoyl-L-alanyl-D-glutamate (R02783, EC 6.3.2.9). Catalysed by UDP-N-acetylmuramoylalanine--D-glutamate ligase: SAR11G3_00757.
UDP-N-acetylmuramoyl-L-alanyl-gamma-D-glutamyl-L-lysine <=> UDPMurNAc(oyl-L-Ala-D-gamma-Glu-L-Lys-D-Ala-D-Ala). ATP + UDP-N-acetylmuramoyl-L-alanyl-gamma-D-glutamyl-L-lysine + D-Alanyl-D-alanine <=> ADP + Orthophosphate + UDPMurNAc(oyl-L-Ala-D-gamma-Glu-L-Lys-D-Ala-D-Ala) (R04573, EC 6.3.2.10). Catalysed by UDP-N-acetylmuramoyl-tripeptide--D-alanyl-D-alanine ligase: SAR11G3_00754.
UDPMurNAc(oyl-L-Ala-D-gamma-Glu-L-Lys-D-Ala-D-Ala) <=> MurAc(oyl-L-Ala-D-gamma-Glu-L-Lys-D-Ala-D-Ala)-diphospho-undecaprenol. UDPMurNAc(oyl-L-Ala-D-gamma-Glu-L-Lys-D-Ala-D-Ala) + di-trans,poly-cis-Undecaprenyl phosphate <=> UMP + MurAc(oyl-L-Ala-D-gamma-Glu-L-Lys-D-Ala-D-Ala)-diphospho-undecaprenol (R05629, EC 2.7.8.13). Catalysed by phospho-N-acetylmuramoyl-pentapeptide-transferase: SAR11G3_00756.
MurAc(oyl-L-Ala-D-gamma-Glu-L-Lys-D-Ala-D-Ala)-diphospho-undecaprenol <=> Undecaprenyl-diphospho-N-acetylmuramoyl-(N-acetylglucosamine)-L-alanyl-gamma-D-glutamyl-L-lysyl-D-alanyl-D-alanine. MurAc(oyl-L-Ala-D-gamma-Glu-L-Lys-D-Ala-D-Ala)-diphospho-undecaprenol + UDP-N-acetyl-alpha-D-glucosamine <=> Undecaprenyl-diphospho-N-acetylmuramoyl-(N-acetylglucosamine)-L-alanyl-gamma-D-glutamyl-L-lysyl-D-alanyl-D-alanine + UDP (R05662, EC 2.4.1.227). Catalysed by UDP-N-acetylglucosamine--N-acetylmuramyl-(pentapeptide) pyrophosphoryl-undecaprenol N-acetylglucosamine transferase: SAR11G3_00760.
XTP <=> Xanthosine 5'-phosphate. XTP + H2O <=> Xanthosine 5'-phosphate + Diphosphate (R02720, EC 3.6.1.66). Catalysed by XTP/dITP diphosphohydrolase: SAR11G3_00364.
Pantetheine <=> Pantetheine 4'-phosphate. ATP + Pantetheine <=> ADP + Pantetheine 4'-phosphate (R02971, EC 2.7.1.33). Catalysed by type III pantothenate kinase: SAR11G3_01023.
UDP-N-acetylmuramoyl-L-alanine <=> UDP-N-acetylmuramate. ATP + UDP-N-acetylmuramate + L-Alanine <=> ADP + Orthophosphate + UDP-N-acetylmuramoyl-L-alanine (R03193, EC 6.3.2.8). Catalysed by UDP-N-acetylmuramate--alanine ligase: SAR11G3_00761.
2-Carboxy-2,5-dihydro-5-oxofuran-2-acetate <=> 2-Oxo-2,3-dihydrofuran-5-acetate. 2-Carboxy-2,5-dihydro-5-oxofuran-2-acetate <=> 2-Oxo-2,3-dihydrofuran-5-acetate + CO2 (R03470, EC 4.1.1.44). Catalysed by 4-carboxymuconolactone decarboxylase: SAR11G3_01315.
2',3'-Cyclic AMP <=> 3'-AMP. 2',3'-Cyclic AMP + H2O <=> 3'-AMP (R03537, EC 3.1.4.16). Catalysed by 2',3'-cyclic-nucleotide 2'-phosphodiesterase: SAR11G3_01426.
2',3'-Cyclic UMP <=> 3'-UMP. 2',3'-Cyclic UMP + H2O <=> 3'-UMP (R03538, EC 3.1.4.16). Catalysed by 2',3'-cyclic-nucleotide 2'-phosphodiesterase: SAR11G3_01426.
Carbamate <=> Carbamoyl phosphate. ATP + Carbamate <=> ADP + Carbamoyl phosphate (R01395, EC 6.3.5.5). Catalysed by carbamoyl-phosphate synthase large subunit: SAR11G3_00739; carbamoyl-phosphate synthase small subunit: SAR11G3_00740.
D-Allose 6-phosphate <=> D-Allulose 6-phosphate (R09030, EC 5.3.1.6). Catalysed by ribose 5-phosphate isomerase B: SAR11G3_01159.
L-Selenocysteine <=> L-Alanine + Hydrogen selenide. L-Selenocysteine + Reduced acceptor <=> Hydrogen selenide + L-Alanine + Acceptor (R03599, EC 4.4.1.16). Catalysed by cysteine desulfurase / selenocysteine lyase: SAR11G3_01325.
Glutaminyl-tRNA <=> L-Glutamyl-tRNA(Gln). Glutaminyl-tRNA + L-Glutamate + Orthophosphate + ADP <=> L-Glutamyl-tRNA(Gln) + L-Glutamine + ATP + H2O (R03905, EC 6.3.5.7). Catalysed by aspartyl-tRNA(Asn)/glutamyl-tRNA(Gln) amidotransferase subunit A: SAR11G3_01183; aspartyl-tRNA(Asn)/glutamyl-tRNA(Gln) amidotransferase subunit B: SAR11G3_01182; aspartyl-tRNA(Asn)/glutamyl-tRNA(Gln) amidotransferase subunit C: SAR11G3_01184.
2',3'-Cyclic CMP <=> 3'-CMP. 2',3'-Cyclic CMP + H2O <=> 3'-CMP (R03929, EC 3.1.4.16). Catalysed by 2',3'-cyclic-nucleotide 2'-phosphodiesterase: SAR11G3_01426.
L-Selenomethionine <=> Selenomethionyl-tRNA(Met). ATP + L-Selenomethionine + tRNA(Met) <=> AMP + Diphosphate + Selenomethionyl-tRNA(Met) (R04773, EC 6.1.1.10). Catalysed by methionyl-tRNA synthetase: SAR11G3_01146.
2',3'-Cyclic GMP <=> Guanosine 3'-phosphate. 2',3'-Cyclic GMP + H2O <=> Guanosine 3'-phosphate (R05135, EC 3.1.4.16). Catalysed by 2',3'-cyclic-nucleotide 2'-phosphodiesterase: SAR11G3_01426.
Chloroacetic acid <=> Glycolate. Chloroacetic acid + H2O <=> Glycolate + Hydrochloric acid (R05287, EC 3.8.1.2, 3.8.1.3). Catalysed by 2-haloacid dehalogenase: SAR11G3_00666, SAR11G3_00833; haloacetate dehalogenase: SAR11G3_00387.
cis-2-Chloro-4-carboxymethylenebut-2-en-1,4-olide <=> 2-Chloromaleylacetate. cis-2-Chloro-4-carboxymethylenebut-2-en-1,4-olide + H2O <=> 2-Chloromaleylacetate (R05511, EC 3.1.1.45). Catalysed by carboxymethylenebutenolidase: SAR11G3_01282.
(R,R)-Tartaric acid <=> 2-Hydroxy-3-oxosuccinate. (R,R)-Tartaric acid + NAD+ <=> 2-Hydroxy-3-oxosuccinate + NADH + H+ (R06180, EC 1.1.1.93). Catalysed by tartrate dehydrogenase/decarboxylase / D-malate dehydrogenase: SAR11G3_00013.
4-Fluoromuconolactone <=> 2-Maleylacetate. 4-Fluoromuconolactone + H2O <=> 2-Maleylacetate + Hydrofluoric acid (R08121, EC 3.1.1.45). Catalysed by carboxymethylenebutenolidase: SAR11G3_01282.
(S)-2-Aminobutanoate <=> 2-Oxobutanoate. (S)-2-Aminobutanoate + 2-Oxoglutarate <=> 2-Oxobutanoate + L-Glutamate (R10991, EC 2.6.1.42). Catalysed by branched-chain amino acid aminotransferase: SAR11G3_00727.
(S)-2-Aminobutanoate <=> gamma-L-Glutamyl-L-2-aminobutyrate. ATP + L-Glutamate + (S)-2-Aminobutanoate <=> ADP + Orthophosphate + gamma-L-Glutamyl-L-2-aminobutyrate (R10993, EC 6.3.2.2). Catalysed by glutamate---cysteine ligase: SAR11G3_00288.
gamma-L-Glutamyl-L-2-aminobutyrate <=> Ophthalmate. ATP + gamma-L-Glutamyl-L-2-aminobutyrate + Glycine <=> ADP + Orthophosphate + Ophthalmate (R10994, EC 6.3.2.3). Catalysed by glutathione synthase: SAR11G3_00287.
H. pylori KDO2-lipid IVA <=> Stearoyl-KDO2-lipid IVA. Octadecanoyl-[acyl-carrier protein] + H. pylori KDO2-lipid IVA <=> Stearoyl-KDO2-lipid IVA + Acyl-carrier protein (R12193, EC 2.3.1.-). Catalysed by Kdo2-lipid IVA lauroyltransferase/acyltransferase: SAR11G3_00659.
Acyl-[acyl-carrier protein] <=> Acyl phosphate. Acyl-[acyl-carrier protein] + Orthophosphate <=> Acyl phosphate + Acyl-carrier protein (R12240, EC 2.3.1.274). Catalysed by phosphate acyltransferase: SAR11G3_01148.
Acyl-[acyl-carrier protein] + Malonyl-[acyl-carrier protein] <=> 3-Oxoacyl-[acyl-carrier protein] + CO2 + Acyl-carrier protein (R02768, EC 2.3.1.41). Catalysed by 3-oxoacyl-[acyl-carrier-protein] synthase I: SAR11G3_00334.

## Other genes on the map
SAR11G3_00715: ubiquinol--cytochrome c reductase, cytochrome B subunit [K00410]
SAR11G3_00714: ubiquinol-cytochrome C reductase iron-sulfur subunit [K00411; EC 7.1.1.8]
SAR11G3_00716: ubiquinol cytochrome C oxidoreductase, cytochrome C1 subunit [K00413]
SAR11G3_00697: ATP synthase A chain [K02108]
SAR11G3_00694: H+-transporting two-sector ATPase (subunit b') [K02109]
SAR11G3_00695: H+-transporting two-sector ATPase (subunit b') [K02109]
SAR11G3_00696: ATP synthase C chain [K02110]
SAR11G3_00487: ATP synthase alpha chain [K02111; EC 7.1.2.2, 7.2.2.1]
SAR11G3_00489: ATP synthase beta chain [K02112; EC 7.1.2.2, 7.2.2.1]
SAR11G3_00486: H+-transporting two-sector ATPase (F0F1-type ATP synthase) delta chain [K02113]
SAR11G3_00490: ATP synthase epsilon chain [K02114]
SAR11G3_00488: ATP synthase gamma chain [K02115]
SAR11G3_00681: cytochrome oxidase biogenesis protein Cox11-CtaG, copper delivery to Cox1 [K02258]
SAR11G3_00670: cytochrome c oxidase polypeptide I [K02274; EC 7.1.1.9]
SAR11G3_00676: alternative cytochrome c oxidase polypeptide CoxN [K02274; EC 7.1.1.9]
SAR11G3_00669: cytochrome c oxidase polypeptide II [K02275; EC 7.1.1.9]
SAR11G3_00677: alternative cytochrome c oxidase polypeptide CoxM [K02275; EC 7.1.1.9]
SAR11G3_00674: alternative cytochrome c oxidase polypeptide CoxP [K02276; EC 7.1.1.9]
SAR11G3_00675: alternative cytochrome c oxidase polypeptide CoxN [K02276; EC 7.1.1.9]
SAR11G3_00682: cytochrome c oxidase polypeptide III [K02276; EC 7.1.1.9]
SAR11G3_00673: putative subunit of Alternative cytochrome c oxidase [K02277; EC 7.1.1.9]
SAR11G3_00283: glycosyltransferase family 9 (heptosyltransferase) [K02843; EC 2.4.99.24]
SAR11G3_00040: O-Antigen Polymerase [K02847; EC 2.4.99.26]
SAR11G3_00752: cell division protein FtsI [K03587; EC 3.4.16.4]
SAR11G3_01334: multimodular transpeptidase-transglycosylase [K05366; EC 2.4.99.28, 3.4.16.4]
SAR11G3_00024: penicillin-binding protein 2 (PBP-2) [K05515; EC 3.4.16.4]
SAR11G3_01111: D-alanyl-D-alanine carboxypeptidase [K07258; EC 3.4.16.4]
SAR11G3_00533: membrane c-type cytochrome cy [K08738]

Name of this pathway: Metabolic pathways - Candidatus Pelagibacter sp. IMCC9063
KEGG pathway pel01100

## Modules complete in this genome
Valine/isoleucine biosynthesis, pyruvate => valine / 2-oxobutanoate => isoleucine (M00019)
Serine biosynthesis, glycerate-3P => serine (M00020)
Ornithine biosynthesis, glutamate => ornithine (M00028)
De novo purine biosynthesis, PRPP + glutamine => IMP (M00048)
Adenine ribonucleotide biosynthesis, IMP => ADP,ATP (M00049)
Guanine ribonucleotide biosynthesis, IMP => GDP,GTP (M00050)
Deoxyribonucleotide biosynthesis, ADP/GDP/CDP/UDP => dATP/dGTP/dCTP/dUTP (M00053)
beta-Oxidation, acyl-CoA synthesis (M00086)
NADH:quinone oxidoreductase, prokaryotes (M00144)
Succinate dehydrogenase, prokaryotes (M00149)
Citrate cycle, first carbon oxidation, oxaloacetate => 2-oxoglutarate (M00010)
Citrate cycle, second carbon oxidation, 2-oxoglutarate => oxaloacetate (M00011)
PRPP biosynthesis, ribose-5P => PRPP (M00005)
NAD biosynthesis, aspartate => quinolinate => NAD (M00115)
Glutathione biosynthesis, glutamate => glutathione (M00118)
Pentose phosphate pathway, non-oxidative phase, fructose-6P => ribose-5P (M00007)
Citrate cycle (TCA cycle, Krebs cycle) (M00009)
Lysine biosynthesis, succinyl-DAP pathway, aspartate => lysine (M00016)
Threonine biosynthesis, aspartate => homoserine => threonine (M00018)
Coenzyme A biosynthesis, pantothenate => CoA (M00120)
Lycopene biosynthesis, geranylgeranyl-PP => lycopene (M00097)
Cytochrome bc1 complex respiratory unit (M00151)
Cytochrome c oxidase, prokaryotes (M00155)
Glycine cleavage system (M00621)
F-type ATPase, prokaryotes and chloroplasts (M00157)
Leucine biosynthesis, 2-oxoisovalerate => 2-oxoisocaproate (M00432)
Fatty acid biosynthesis, elongation (M00083)
Pyruvate oxidation, pyruvate => acetyl-CoA (M00307)
Phosphatidylethanolamine (PE) biosynthesis, PA => PS => PE (M00093)
CAM (Crassulacean acid metabolism), light (M00169)
Arginine biosynthesis, ornithine => arginine (M00844)
Lipoic acid biosynthesis, plants and bacteria, octanoyl-ACP => dihydrolipoyl-E2/H (M00881)
Pyrimidine deoxyribonucleotide biosynthesis, UDP => dTTP (M00938)
UDP-GlcNAc biosynthesis, prokaryotes, Fru-6P => UDP-GlcNAc (M00909)
UDP-MurNAc biosynthesis, Fru-6P => UDP-MurNAc (M00995)
CMP-Leg5Ac7Ac biosynthesis, UDP-BacNAc4NAc => CMP-Leg5Ac7Ac (M01011)
Methylcitrate cycle (M00982)
GDP-Man biosynthesis, Fru-6P => GDP-Man (M01000)

## Related pathways
Glycolysis / Gluconeogenesis; Citrate cycle (TCA cycle); Pentose phosphate pathway; Pentose and glucuronate interconversions; Fructose and mannose metabolism; Galactose metabolism; Ascorbate and aldarate metabolism; Fatty acid biosynthesis; Fatty acid degradation; Mycolic acid biosynthesis; Ubiquinone and other terpenoid-quinone biosynthesis; Oxidative phosphorylation; Arginine biosynthesis; Purine metabolism; Pyrimidine metabolism; Alanine, aspartate and glutamate metabolism; Glycine, serine and threonine metabolism; Monobactam biosynthesis; Cysteine and methionine metabolism; Valine, leucine and isoleucine degradation; Valine, leucine and isoleucine biosynthesis; Lysine biosynthesis; Lysine degradation; Arginine and proline metabolism; Carbapenem biosynthesis; Histidine metabolism; Tyrosine metabolism; Phenylalanine metabolism; Chlorocyclohexane and chlorobenzene degradation; Benzoate degradation; Fluorobenzoate degradation; Tryptophan metabolism; Phenylalanine, tyrosine and tryptophan biosynthesis; Novobiocin biosynthesis; beta-Alanine metabolism; Selenocompound metabolism; D-Amino acid metabolism; Glutathione metabolism; Starch and sucrose metabolism; Amino sugar and nucleotide sugar metabolism; Streptomycin biosynthesis; Lipopolysaccharide biosynthesis; O-Antigen nucleotide sugar biosynthesis; O-Antigen repeat unit biosynthesis; Exopolysaccharide biosynthesis; Peptidoglycan biosynthesis; Teichoic acid biosynthesis; Glycerolipid metabolism; Inositol phosphate metabolism; Glycerophospholipid metabolism; Pyruvate metabolism; Dioxin degradation; Xylene degradation; Toluene degradation; Chloroalkane and chloroalkene degradation; Glyoxylate and dicarboxylate metabolism; Propanoate metabolism; Butanoate metabolism; C5-Branched dibasic acid metabolism; One carbon pool by folate; Methane metabolism; Carbon fixation by Calvin cycle; Other carbon fixation pathways; Thiamine metabolism; Riboflavin metabolism; Vitamin B6 metabolism; Nicotinate and nicotinamide metabolism; Pantothenate and CoA biosynthesis; Biotin metabolism; Lipoic acid metabolism; Folate biosynthesis; Porphyrin metabolism; Terpenoid backbone biosynthesis; Carotenoid biosynthesis; Nitrogen metabolism; Sulfur metabolism
